A KEGG organism pathway
Organism: Enterobacter hormaechei subsp. steigerwaltii (Prokaryotes > Bacteria > Enterobacteria > Enterobacter) (part 3 of 10)
Genes are placed on KEGG's reference pathway by orthology. The organism may not use every step.

Reaction sequence 15
10) Pimeloyl-[acyl-carrier protein] methyl ester <=> Pimeloyl-[acyl-carrier protein]. Pimeloyl-[acyl-carrier protein] methyl ester + H2O <=> Pimeloyl-[acyl-carrier protein] + Methanol (R09725, EC 3.1.1.85). Catalysed by pimeloyl-[acyl-carrier protein] methyl ester esterase: LI62_23010.

Reaction sequence 16
1) GTP <=> 2,5-Diamino-6-(5-phospho-D-ribosylamino)pyrimidin-4(3H)-one. GTP + 4 H2O <=> Formate + 2,5-Diamino-6-(5-phospho-D-ribosylamino)pyrimidin-4(3H)-one + 2 Orthophosphate (R00425, EC 3.5.4.25). Catalysed by GTP cyclohydrolase II: ribA (LI62_14010).
2) 2,5-Diamino-6-(5-phospho-D-ribosylamino)pyrimidin-4(3H)-one <=> 5-Amino-6-(5'-phosphoribosylamino)uracil. 2,5-Diamino-6-(5-phospho-D-ribosylamino)pyrimidin-4(3H)-one + H2O <=> 5-Amino-6-(5'-phosphoribosylamino)uracil + Ammonia (R03459, EC 3.5.4.26). Catalysed by diaminohydroxyphosphoribosylaminopyrimidine deaminase / 5-amino-6-(5-phosphoribosylamino)uracil reductase: ribD (LI62_05255).
3) 5-Amino-6-(5'-phosphoribosylamino)uracil <=> 5-Amino-6-(5'-phospho-D-ribitylamino)uracil. 5-Amino-6-(5'-phospho-D-ribitylamino)uracil + NADP+ <=> 5-Amino-6-(5'-phosphoribosylamino)uracil + NADPH + H+ (R03458, EC 1.1.1.193). Catalysed by diaminohydroxyphosphoribosylaminopyrimidine deaminase / 5-amino-6-(5-phosphoribosylamino)uracil reductase: ribD.
4) 5-Amino-6-(5'-phospho-D-ribitylamino)uracil <=> 5-Amino-6-(1-D-ribitylamino)uracil. 5-Amino-6-(5'-phospho-D-ribitylamino)uracil + H2O <=> 5-Amino-6-(1-D-ribitylamino)uracil + Orthophosphate (R07280, EC 3.1.3.104). Catalysed by FMN hydrolase / 5-amino-6-(5-phospho-D-ribitylamino)uracil phosphatase: LI62_07835; FMN hydrolase / 5-amino-6-(5-phospho-D-ribitylamino)uracil phosphatase: LI62_01365.
5) New starting compound: D-Ribulose 5-phosphate <=> L-3,4-Dihydroxybutan-2-one 4-phosphate. D-Ribulose 5-phosphate <=> L-3,4-Dihydroxybutan-2-one 4-phosphate + Formate (R07281, EC 4.1.99.12). Catalysed by 3,4-dihydroxy 2-butanone 4-phosphate synthase: ribB (LI62_21300).
6) 5-Amino-6-(1-D-ribitylamino)uracil + L-3,4-Dihydroxybutan-2-one 4-phosphate <=> 6,7-Dimethyl-8-(D-ribityl)lumazine. 5-Amino-6-(1-D-ribitylamino)uracil + L-3,4-Dihydroxybutan-2-one 4-phosphate <=> 6,7-Dimethyl-8-(D-ribityl)lumazine + 2 H2O + Orthophosphate (R04457, EC 2.5.1.78). Catalysed by 6,7-dimethyl-8-ribityllumazine synthase: ribH (LI62_05260).
7) 6,7-Dimethyl-8-(D-ribityl)lumazine <=> Riboflavin. 2 6,7-Dimethyl-8-(D-ribityl)lumazine <=> Riboflavin + 5-Amino-6-(1-D-ribitylamino)uracil (R00066, EC 2.5.1.9). Catalysed by riboflavin synthase: LI62_10275.
8) Riboflavin <=> FMN. ATP + Riboflavin <=> ADP + FMN (R00549, EC 2.7.1.26). Catalysed by riboflavin kinase / FMN adenylyltransferase: LI62_03875.
9) FMN <=> FAD. ATP + FMN <=> Diphosphate + FAD (R00161, EC 2.7.7.2). Catalysed by riboflavin kinase / FMN adenylyltransferase: LI62_03875.

Reaction sequence 17
1) Chorismate <=> Isochorismate (R01717, EC 5.4.4.2). Catalysed by isochorismate synthase: LI62_06580; menaquinone-specific isochorismate synthase: LI62_16770.
2) Isochorismate <=> 2-Succinyl-5-enolpyruvyl-6-hydroxy-3-cyclohexene-1-carboxylate. Isochorismate + 2-Oxoglutarate <=> 2-Succinyl-5-enolpyruvyl-6-hydroxy-3-cyclohexene-1-carboxylate + CO2 (R08165, EC 2.2.1.9). Catalysed by 2-succinyl-5-enolpyruvyl-6-hydroxy-3-cyclohexene-1-carboxylate synthase: LI62_16765.
3) 2-Succinyl-5-enolpyruvyl-6-hydroxy-3-cyclohexene-1-carboxylate <=> (1R,6R)-6-Hydroxy-2-succinylcyclohexa-2,4-diene-1-carboxylate. 2-Succinyl-5-enolpyruvyl-6-hydroxy-3-cyclohexene-1-carboxylate <=> (1R,6R)-6-Hydroxy-2-succinylcyclohexa-2,4-diene-1-carboxylate + Pyruvate (R08166, EC 4.2.99.20). Catalysed by 2-succinyl-6-hydroxy-2,4-cyclohexadiene-1-carboxylate synthase: LI62_16760.
4) (1R,6R)-6-Hydroxy-2-succinylcyclohexa-2,4-diene-1-carboxylate <=> 2-Succinylbenzoate. 2-Succinylbenzoate + H2O <=> (1R,6R)-6-Hydroxy-2-succinylcyclohexa-2,4-diene-1-carboxylate (R04031, EC 4.2.1.113). Catalysed by o-succinylbenzoate synthase: LI62_16750.
5) 2-Succinylbenzoate <=> 2-Succinylbenzoyl-CoA. ATP + 2-Succinylbenzoate + CoA <=> AMP + Diphosphate + 2-Succinylbenzoyl-CoA (R04030, EC 6.2.1.26). Catalysed by o-succinylbenzoate---CoA ligase: LI62_16745.
6) 2-Succinylbenzoyl-CoA <=> 1,4-Dihydroxy-2-naphthoyl-CoA. 2-Succinylbenzoyl-CoA <=> 1,4-Dihydroxy-2-naphthoyl-CoA + H2O (R07263, EC 4.1.3.36). Catalysed by naphthoate synthase: LI62_16755.
7) 1,4-Dihydroxy-2-naphthoyl-CoA <=> 1,4-Dihydroxy-2-naphthoate. 1,4-Dihydroxy-2-naphthoyl-CoA + H2O <=> 1,4-Dihydroxy-2-naphthoate + CoA (R07262, EC 3.1.2.28). Catalysed by 1,4-dihydroxy-2-naphthoyl-CoA hydrolase: LI62_10045.
8) 1,4-Dihydroxy-2-naphthoate + all-trans-Polyprenyl diphosphate <=> Demethylmenaquinol. all-trans-Polyprenyl diphosphate + 1,4-Dihydroxy-2-naphthoate <=> Demethylmenaquinol + Diphosphate + CO2 (R10757, EC 2.5.1.74). Catalysed by 1,4-dihydroxy-2-naphthoate polyprenyltransferase: LI62_24265.
9) Demethylmenaquinol <=> Menaquinol. Demethylmenaquinol + S-Adenosyl-L-methionine <=> Menaquinol + S-Adenosyl-L-homocysteine (R09736, EC 2.1.1.163). Catalysed by demethylmenaquinone methyltransferase / 2-methoxy-6-polyprenyl-1,4-benzoquinol methylase: ubiE (LI62_01450).

Reaction sequence 18
1) Chorismate <=> 4-Hydroxybenzoate. 4-Hydroxybenzoate + Pyruvate <=> Chorismate (R01302, EC 4.1.3.40). Catalysed by chorismate lyase: ubiC (LI62_01920).
2) 4-Hydroxybenzoate + all-trans-Polyprenyl diphosphate <=> 4-Hydroxy-3-polyprenylbenzoate. all-trans-Polyprenyl diphosphate + 4-Hydroxybenzoate <=> 4-Hydroxy-3-polyprenylbenzoate + Diphosphate (R05000, EC 2.5.1.39). Catalysed by 4-hydroxybenzoate polyprenyltransferase: ubiA (LI62_01925).
3) 4-Hydroxy-3-polyprenylbenzoate <=> 2-Polyprenylphenol. 2-Polyprenylphenol + CO2 <=> 4-Hydroxy-3-polyprenylbenzoate (R04985, EC 4.1.1.98). Catalysed by 4-hydroxy-3-polyprenylbenzoate decarboxylase: LI62_01490; flavin prenyltransferase: LI62_16995, LI62_19245.
4) 2-Polyprenylphenol <=> 2-Polyprenyl-6-hydroxyphenol. 2-Polyprenylphenol + NADPH + H+ + Oxygen <=> 2-Polyprenyl-6-hydroxyphenol + NADP+ + H2O (R08768, EC 1.14.13.240). Catalysed by 2-polyprenylphenol 6-hydroxylase: LI62_20000.
5) 2-Polyprenyl-6-hydroxyphenol <=> 2-Polyprenyl-6-methoxyphenol. 2-Polyprenyl-6-hydroxyphenol + S-Adenosyl-L-methionine <=> 2-Polyprenyl-6-methoxyphenol + S-Adenosyl-L-homocysteine (R08769, EC 2.1.1.222). Catalysed by 2-polyprenyl-6-hydroxyphenyl methylase / 3-demethylubiquinone-9 3-methyltransferase: LI62_16665.
6) 2-Polyprenyl-6-methoxyphenol <=> 2-Methoxy-6-all-trans-polyprenyl-1,4-benzoquinol. 2-Polyprenyl-6-methoxyphenol + Oxygen <=> 2-Methoxy-6-all-trans-polyprenyl-1,4-benzoquinol + H2O (R12658, EC 1.14.13.-). Catalysed by 2-octaprenyl-6-methoxyphenol hydroxylase: LI62_20005.
7) 2-Methoxy-6-all-trans-polyprenyl-1,4-benzoquinol <=> 5-Methoxy-2-methyl-3-(all-trans-polyprenyl)benzene-1,4-diol. S-Adenosyl-L-methionine + 2-Methoxy-6-all-trans-polyprenyl-1,4-benzoquinol <=> S-Adenosyl-L-homocysteine + 5-Methoxy-2-methyl-3-(all-trans-polyprenyl)benzene-1,4-diol (R09737, EC 2.1.1.201). Catalysed by demethylmenaquinone methyltransferase / 2-methoxy-6-polyprenyl-1,4-benzoquinol methylase: ubiE.
8) 5-Methoxy-2-methyl-3-(all-trans-polyprenyl)benzene-1,4-diol <=> 3-Demethylubiquinol. 5-Methoxy-2-methyl-3-(all-trans-polyprenyl)benzene-1,4-diol + Reduced acceptor + Oxygen <=> 3-Demethylubiquinol + Acceptor + H2O (R12067, EC 1.14.99.60). Catalysed by 3-demethoxyubiquinol 3-hydroxylase: ubiF (LI62_06940).
9) 3-Demethylubiquinol <=> Ubiquinol. S-Adenosyl-L-methionine + 3-Demethylubiquinol <=> S-Adenosyl-L-homocysteine + Ubiquinol (R12657, EC 2.1.1.64). Catalysed by 2-polyprenyl-6-hydroxyphenyl methylase / 3-demethylubiquinone-9 3-methyltransferase: LI62_16665.

Reaction sequence 19
1) D-Glyceraldehyde 3-phosphate + Pyruvate <=> 1-Deoxy-D-xylulose 5-phosphate. Pyruvate + D-Glyceraldehyde 3-phosphate <=> 1-Deoxy-D-xylulose 5-phosphate + CO2 (R05636, EC 2.2.1.7). Catalysed by 1-deoxy-D-xylulose-5-phosphate synthase: LI62_05280.
2) 1-Deoxy-D-xylulose 5-phosphate <=> 2-C-Methyl-D-erythritol 4-phosphate. 2-C-Methyl-D-erythritol 4-phosphate + NADP+ <=> 1-Deoxy-D-xylulose 5-phosphate + NADPH + H+ (R05688, EC 1.1.1.267). Catalysed by 1-deoxy-D-xylulose-5-phosphate reductoisomerase: LI62_04605.
3) 2-C-Methyl-D-erythritol 4-phosphate <=> 4-(Cytidine 5'-diphospho)-2-C-methyl-D-erythritol. 2-C-Methyl-D-erythritol 4-phosphate + CTP <=> 4-(Cytidine 5'-diphospho)-2-C-methyl-D-erythritol + Diphosphate (R05633, EC 2.7.7.60). Catalysed by 2-C-methyl-D-erythritol 4-phosphate cytidylyltransferase: LI62_19300.
4) 4-(Cytidine 5'-diphospho)-2-C-methyl-D-erythritol <=> 2-Phospho-4-(cytidine 5'-diphospho)-2-C-methyl-D-erythritol. 4-(Cytidine 5'-diphospho)-2-C-methyl-D-erythritol + ATP <=> 2-Phospho-4-(cytidine 5'-diphospho)-2-C-methyl-D-erythritol + ADP (R05634, EC 2.7.1.148). Catalysed by 4-diphosphocytidyl-2-C-methyl-D-erythritol kinase: LI62_14395.
5) 2-Phospho-4-(cytidine 5'-diphospho)-2-C-methyl-D-erythritol <=> 2-C-Methyl-D-erythritol 2,4-cyclodiphosphate. 2-Phospho-4-(cytidine 5'-diphospho)-2-C-methyl-D-erythritol <=> 2-C-Methyl-D-erythritol 2,4-cyclodiphosphate + CMP (R05637, EC 4.6.1.12). Catalysed by 2-C-methyl-D-erythritol 2,4-cyclodiphosphate synthase: ispF (LI62_19295).
6) 2-C-Methyl-D-erythritol 2,4-cyclodiphosphate <=> 1-Hydroxy-2-methyl-2-butenyl 4-diphosphate. 2-C-Methyl-D-erythritol 2,4-cyclodiphosphate + 2 Reduced ferredoxin <=> 1-Hydroxy-2-methyl-2-butenyl 4-diphosphate + H2O + 2 Oxidized ferredoxin (R08689, EC 1.17.7.1). Catalysed by (E)-4-hydroxy-3-methylbut-2-enyl-diphosphate synthase: LI62_17950. Alternatively: 1-Hydroxy-2-methyl-2-butenyl 4-diphosphate + H2O + Oxidized flavodoxin <=> 2-C-Methyl-D-erythritol 2,4-cyclodiphosphate + Reduced flavodoxin (R10859, EC 1.17.7.3). Catalysed by (E)-4-hydroxy-3-methylbut-2-enyl-diphosphate synthase: LI62_17950.
7) 1-Hydroxy-2-methyl-2-butenyl 4-diphosphate <=> Isopentenyl diphosphate. 1-Hydroxy-2-methyl-2-butenyl 4-diphosphate + 2 Reduced ferredoxin + 2 H+ <=> Isopentenyl diphosphate + 2 Oxidized ferredoxin + H2O (R05884, EC 1.17.7.4). Catalysed by 4-hydroxy-3-methylbut-2-en-1-yl diphosphate reductase: ispH (LI62_03895).
8) Isopentenyl diphosphate <=> Dimethylallyl diphosphate (R01123, EC 5.3.3.2). Catalysed by isopentenyl-diphosphate Delta-isomerase: LI62_19890.

Reaction sequence 20
1) Phenylacetic acid <=> Phenylacetyl-CoA. ATP + Phenylacetic acid + CoA <=> AMP + Diphosphate + Phenylacetyl-CoA (R02539, EC 6.2.1.30). Catalysed by phenylacetate-CoA ligase: LI62_11090.
2) Phenylacetyl-CoA <=> 2-(1,2-Epoxy-1,2-dihydrophenyl)acetyl-CoA. Phenylacetyl-CoA + Oxygen + NADPH + H+ <=> 2-(1,2-Epoxy-1,2-dihydrophenyl)acetyl-CoA + H2O + NADP+ (R09838, EC 1.14.13.149). Catalysed by ring-1,2-phenylacetyl-CoA epoxidase subunit PaaA: paaA (LI62_11040); ring-1,2-phenylacetyl-CoA epoxidase subunit PaaB: paaB (LI62_11045); ring-1,2-phenylacetyl-CoA epoxidase subunit PaaC: LI62_11050; ring-1,2-phenylacetyl-CoA epoxidase subunit PaaD: LI62_11055; ring-1,2-phenylacetyl-CoA epoxidase subunit PaaE: LI62_11060.
3) 2-(1,2-Epoxy-1,2-dihydrophenyl)acetyl-CoA <=> 2-Oxepin-2(3H)-ylideneacetyl-CoA (R09837, EC 5.3.3.18). Catalysed by 2-(1,2-epoxy-1,2-dihydrophenyl)acetyl-CoA isomerase: LI62_11070.
4) 2-Oxepin-2(3H)-ylideneacetyl-CoA <=> 3-Oxo-5,6-dehydrosuberyl-CoA semialdehyde. 2-Oxepin-2(3H)-ylideneacetyl-CoA + H2O <=> 3-Oxo-5,6-dehydrosuberyl-CoA semialdehyde (R09836, EC 3.3.2.12). Catalysed by oxepin-CoA hydrolase / 3-oxo-5,6-dehydrosuberyl-CoA semialdehyde dehydrogenase: LI62_11035.
5) 3-Oxo-5,6-dehydrosuberyl-CoA semialdehyde <=> 3-Oxo-5,6-dehydrosuberyl-CoA. 3-Oxo-5,6-dehydrosuberyl-CoA semialdehyde + NADP+ + H2O <=> 3-Oxo-5,6-dehydrosuberyl-CoA + NADPH + H+ (R09820, EC 1.2.1.91). Catalysed by oxepin-CoA hydrolase / 3-oxo-5,6-dehydrosuberyl-CoA semialdehyde dehydrogenase: LI62_11035.
6) 3-Oxo-5,6-dehydrosuberyl-CoA <=> 5-Carboxy-2-pentenoyl-CoA. 3-Oxo-5,6-dehydrosuberyl-CoA + CoA <=> 5-Carboxy-2-pentenoyl-CoA + Acetyl-CoA (R09839, EC 2.3.1.223). Catalysed by 3-oxo-5,6-didehydrosuberyl-CoA/3-oxoadipyl-CoA thiolase: LI62_11085; 2-(1,2-epoxy-1,2-dihydrophenyl)acetyl-CoA isomerase: LI62_11070.
7) 5-Carboxy-2-pentenoyl-CoA <=> (3S)-3-Hydroxyadipyl-CoA. 5-Carboxy-2-pentenoyl-CoA + H2O <=> (3S)-3-Hydroxyadipyl-CoA (R06942, EC 4.2.1.17). Catalysed by enoyl-CoA hydratase: LI62_11065; 3-hydroxyacyl-CoA dehydrogenase / enoyl-CoA hydratase / 3-hydroxybutyryl-CoA epimerase: fadJ; 3-hydroxyacyl-CoA dehydrogenase / enoyl-CoA hydratase / 3-hydroxybutyryl-CoA epimerase / enoyl-CoA isomerase: fadB.
8) (3S)-3-Hydroxyadipyl-CoA <=> 3-Oxoadipyl-CoA. (3S)-3-Hydroxyadipyl-CoA + NAD+ <=> 3-Oxoadipyl-CoA + NADH + H+ (R06941, EC 1.1.1.157, 1.1.1.35). Catalysed by 3-hydroxybutyryl-CoA dehydrogenase: LI62_11075; 3-hydroxyacyl-CoA dehydrogenase / enoyl-CoA hydratase / 3-hydroxybutyryl-CoA epimerase: fadJ; 3-hydroxyacyl-CoA dehydrogenase / enoyl-CoA hydratase / 3-hydroxybutyryl-CoA epimerase / enoyl-CoA isomerase: fadB.
9) 3-Oxoadipyl-CoA <=> Succinyl-CoA. Succinyl-CoA + Acetyl-CoA <=> CoA + 3-Oxoadipyl-CoA (R00829, EC 2.3.1.16, 2.3.1.174). Catalysed by acetyl-CoA acyltransferase: fadI, fadA; 3-oxo-5,6-didehydrosuberyl-CoA/3-oxoadipyl-CoA thiolase: LI62_11085.

Reaction sequence 21 (genes listed for only part of it)
1) Sulfur-carrier protein <=> Adenylyl-[sulfur-carrier protein]. Sulfur-carrier protein + ATP <=> Adenylyl-[sulfur-carrier protein] + Diphosphate (R07459, EC 2.7.7.73). Catalysed by sulfur carrier protein ThiS adenylyltransferase: LI62_01720.
2) Adenylyl-[sulfur-carrier protein] <=> Thiocarboxy-[sulfur-carrier protein]. [Enzyme]-S-sulfanylcysteine + Adenylyl-[sulfur-carrier protein] + Reduced acceptor <=> AMP + Thiocarboxy-[sulfur-carrier protein] + [Enzyme]-cysteine + Acceptor (R07461, EC 2.8.1.4). Catalysed by tRNA uracil 4-sulfurtransferase: LI62_05295.
3) New starting compound: L-Tyrosine <=> Iminoglycine. L-Tyrosine + S-Adenosyl-L-methionine + Reduced acceptor <=> Iminoglycine + 4-Cresol + 5'-Deoxyadenosine + L-Methionine + Acceptor (R10246, EC 4.1.99.19). Catalysed by 2-iminoacetate synthase: thiH (LI62_01705).
4) 1-Deoxy-D-xylulose 5-phosphate + Iminoglycine + Thiocarboxy-[sulfur-carrier protein] <=> 2-[(2R,5Z)-2-Carboxy-4-methylthiazol-5(2H)-ylidene]ethyl phosphate. 1-Deoxy-D-xylulose 5-phosphate + Iminoglycine + Thiocarboxy-[sulfur-carrier protein] <=> 2-[(2R,5Z)-2-Carboxy-4-methylthiazol-5(2H)-ylidene]ethyl phosphate + Sulfur-carrier protein + 2 H2O (R10247, EC 2.8.1.10). Catalysed by thiazole synthase: LI62_01710.
5) 2-[(2R,5Z)-2-Carboxy-4-methylthiazol-5(2H)-ylidene]ethyl phosphate <=> 2-(2-Carboxy-4-methylthiazol-5-yl)ethyl phosphate. Reaction R09977. No gene is listed for this step.
6) New starting compound: Aminoimidazole ribotide <=> 4-Amino-2-methyl-5-(phosphooxymethyl)pyrimidine. Aminoimidazole ribotide + S-Adenosyl-L-methionine <=> 4-Amino-2-methyl-5-(phosphooxymethyl)pyrimidine + 5'-Deoxyadenosine + L-Methionine + Formate + CO (R03472, EC 4.1.99.17). Catalysed by phosphomethylpyrimidine synthase: LI62_01730.
7) 4-Amino-2-methyl-5-(phosphooxymethyl)pyrimidine <=> 4-Amino-5-hydroxymethyl-2-methylpyrimidine diphosphate. ATP + 4-Amino-2-methyl-5-(phosphooxymethyl)pyrimidine <=> ADP + 4-Amino-5-hydroxymethyl-2-methylpyrimidine diphosphate (R04509, EC 2.7.4.7). Catalysed by hydroxymethylpyrimidine/phosphomethylpyrimidine kinase: LI62_16165.
8) 4-Amino-5-hydroxymethyl-2-methylpyrimidine diphosphate + 2-(2-Carboxy-4-methylthiazol-5-yl)ethyl phosphate <=> Thiamin monophosphate. 4-Amino-5-hydroxymethyl-2-methylpyrimidine diphosphate + 2-(2-Carboxy-4-methylthiazol-5-yl)ethyl phosphate <=> Thiamin monophosphate + Diphosphate + CO2 (R10712, EC 2.5.1.3). Catalysed by thiamine-phosphate pyrophosphorylase: LI62_01725.
9) Thiamin monophosphate <=> Thiamin diphosphate. ATP + Thiamin monophosphate <=> ADP + Thiamin diphosphate (R00617, EC 2.7.4.16). Catalysed by thiamine-monophosphate kinase: LI62_05270.

Reaction sequence 22
1) ADP <=> dADP. dADP + Thioredoxin disulfide + H2O <=> Thioredoxin + ADP (R02017, EC 1.17.4.1). Catalysed by ribonucleoside-diphosphate reductase alpha chain: LI62_16670, LI62_18920; ribonucleoside-diphosphate reductase beta chain: LI62_16675, LI62_18925.
2) dADP <=> dATP. ATP + dADP <=> ADP + dATP (R01137, EC 2.7.4.6). Catalysed by nucleoside-diphosphate kinase: LI62_17965.
3) New starting compound: GDP <=> dGDP. dGDP + Thioredoxin disulfide + H2O <=> GDP + Thioredoxin (R02019, EC 1.17.4.1). Catalysed by ribonucleoside-diphosphate reductase alpha chain: LI62_16670, LI62_18920; ribonucleoside-diphosphate reductase beta chain: LI62_16675, LI62_18925.
4) dGDP <=> dGTP. ATP + dGDP <=> ADP + dGTP (R01857, EC 2.7.4.6). Catalysed by nucleoside-diphosphate kinase: LI62_17965.
5) New starting compound: CDP <=> dCDP. dCDP + Thioredoxin disulfide + H2O <=> Thioredoxin + CDP (R02024, EC 1.17.4.1). Catalysed by ribonucleoside-diphosphate reductase alpha chain: LI62_16670, LI62_18920; ribonucleoside-diphosphate reductase beta chain: LI62_16675, LI62_18925.
6) dCDP <=> dCTP. ATP + dCDP <=> ADP + dCTP (R02326, EC 2.7.4.6). Catalysed by nucleoside-diphosphate kinase: LI62_17965.
7) New starting compound: UDP <=> dUDP. dUDP + Thioredoxin disulfide + H2O <=> Thioredoxin + UDP (R02018, EC 1.17.4.1). Catalysed by ribonucleoside-diphosphate reductase alpha chain: LI62_16670, LI62_18920; ribonucleoside-diphosphate reductase beta chain: LI62_16675, LI62_18925.
8) dUDP <=> dUTP. ATP + dUDP <=> ADP + dUTP (R02331, EC 2.7.4.6). Catalysed by nucleoside-diphosphate kinase: LI62_17965.

Reaction sequence 23
1) Oxaloacetate <=> Phosphoenolpyruvate. ATP + Oxaloacetate <=> ADP + Phosphoenolpyruvate + CO2 (R00341, EC 4.1.1.49). Catalysed by phosphoenolpyruvate carboxykinase (ATP): LI62_22970.
2) Phosphoenolpyruvate <=> 2-Phospho-D-glycerate. Reaction R00658 (eno), as in step 9 of reaction sequence 12.
3) 2-Phospho-D-glycerate <=> 3-Phospho-D-glycerate. Reaction R01518 (gpmA, LI62_01180, LI62_03770), as in step 8 of reaction sequence 12.
4) 3-Phospho-D-glycerate <=> 3-Phospho-D-glyceroyl phosphate. Reaction R01512 (LI62_20070), as in step 7 of reaction sequence 12.
5) 3-Phospho-D-glyceroyl phosphate <=> D-Glyceraldehyde 3-phosphate. Reaction R01061 (LI62_09670, LI62_14605), as in step 6 of reaction sequence 12.
6) D-Glyceraldehyde 3-phosphate <=> Glycerone phosphate. Reaction R01015 (LI62_24315), as in step 5 of reaction sequence 12.
7) Glycerone phosphate + D-Glyceraldehyde 3-phosphate <=> D-Fructose 1,6-bisphosphate. Reaction R01068 (LI62_02140, LI62_20065, LI62_16140), as in step 4 of reaction sequence 12.
8) D-Fructose 1,6-bisphosphate <=> D-Fructose 6-phosphate. D-Fructose 1,6-bisphosphate + H2O <=> D-Fructose 6-phosphate + Orthophosphate (R00762, EC 3.1.3.11). Catalysed by fructose-1,6-bisphosphatase II: LI62_24295; fructose-1,6-bisphosphatase I: LI62_02835.

Reaction sequence 24
1) L-Glutamyl-tRNA(Glu) <=> (S)-4-Amino-5-oxopentanoate. Reaction R04109 (hemA), as in step 2 of reaction sequence 9.
2) (S)-4-Amino-5-oxopentanoate <=> 5-Aminolevulinate. Reaction R02272 (LI62_04520), as in step 3 of reaction sequence 9.
3) 5-Aminolevulinate <=> Porphobilinogen. Reaction R00036 (LI62_05035), as in step 4 of reaction sequence 9.
4) Porphobilinogen <=> Hydroxymethylbilane. Reaction R00084 (hemC), as in step 5 of reaction sequence 9.
5) Hydroxymethylbilane <=> Uroporphyrinogen III. Reaction R03165 (hemD), as in step 6 of reaction sequence 9.
6) Uroporphyrinogen III <=> Precorrin 2. 2 S-Adenosyl-L-methionine + Uroporphyrinogen III <=> 2 S-Adenosyl-L-homocysteine + Precorrin 2 (R03194, EC 2.1.1.107). Catalysed by uroporphyrin-III C-methyltransferase / precorrin-2 dehydrogenase / sirohydrochlorin ferrochelatase: LI62_19330, cysG (LI62_22855); uroporphyrin-III C-methyltransferase: LI62_01320.
7) Precorrin 2 <=> Sirohydrochlorin. Precorrin 2 + NAD+ <=> Sirohydrochlorin + NADH + H+ (R03947, EC 1.3.1.76). Catalysed by uroporphyrin-III C-methyltransferase / precorrin-2 dehydrogenase / sirohydrochlorin ferrochelatase: LI62_19330, cysG.
8) Sirohydrochlorin <=> Siroheme. Siroheme + 2 H+ <=> Fe2+ + Sirohydrochlorin (R02864, EC 4.99.1.4). Catalysed by uroporphyrin-III C-methyltransferase / precorrin-2 dehydrogenase / sirohydrochlorin ferrochelatase: LI62_19330, cysG.

Reaction sequence 25
1) Chorismate <=> 4-Hydroxybenzoate. Reaction R01302 (ubiC), as in step 1 of reaction sequence 18.
2) 4-Hydroxybenzoate + all-trans-Polyprenyl diphosphate <=> 4-Hydroxy-3-polyprenylbenzoate. Reaction R05000 (ubiA), as in step 2 of reaction sequence 18.
3) 4-Hydroxy-3-polyprenylbenzoate <=> 2-Polyprenylphenol. Reaction R04985 (LI62_01490, LI62_16995, LI62_19245), as in step 3 of reaction sequence 18.
4) 2-Polyprenylphenol <=> 2-Polyprenyl-6-hydroxyphenol. 2-Polyprenylphenol + Prephenate + Acceptor <=> 2-Polyprenyl-6-hydroxyphenol + Phenylpyruvate + CO2 + Reduced acceptor (R13439, EC 1.97.1.15). Catalysed by 2-(all-trans-polyprenyl)phenol 6-hydroxylase (prephenate) UbiU: LI62_21830; 2-(all-trans-polyprenyl)phenol 6-hydroxylase (prephenate) UbiV: LI62_21835.
5) 2-Polyprenyl-6-hydroxyphenol <=> 2-Polyprenyl-6-methoxyphenol. Reaction R08769 (LI62_16665), as in step 5 of reaction sequence 18.
6) 2-Polyprenyl-6-methoxyphenol <=> 2-Methoxy-6-all-trans-polyprenyl-1,4-benzoquinol. 2-Polyprenyl-6-methoxyphenol + Prephenate + Acceptor <=> 2-Methoxy-6-all-trans-polyprenyl-1,4-benzoquinol + Phenylpyruvate + CO2 + Reduced acceptor (R13440, EC 1.97.1.15). Catalysed by 2-(all-trans-polyprenyl)phenol 6-hydroxylase (prephenate) UbiU: LI62_21830; 2-(all-trans-polyprenyl)phenol 6-hydroxylase (prephenate) UbiV: LI62_21835.
7) 2-Methoxy-6-all-trans-polyprenyl-1,4-benzoquinol <=> 5-Methoxy-2-methyl-3-(all-trans-polyprenyl)benzene-1,4-diol. Reaction R09737 (ubiE), as in step 7 of reaction sequence 18.
8) 5-Methoxy-2-methyl-3-(all-trans-polyprenyl)benzene-1,4-diol <=> 3-Demethylubiquinol. 5-Methoxy-2-methyl-3-(all-trans-polyprenyl)benzene-1,4-diol + Prephenate + Acceptor <=> 3-Demethylubiquinol + Phenylpyruvate + CO2 + Reduced acceptor (R13441, EC 1.97.1.15). Catalysed by 2-(all-trans-polyprenyl)phenol 6-hydroxylase (prephenate) UbiU: LI62_21830; 2-(all-trans-polyprenyl)phenol 6-hydroxylase (prephenate) UbiV: LI62_21835.
9) 3-Demethylubiquinol <=> Ubiquinol. Reaction R12657 (LI62_16665), as in step 9 of reaction sequence 18.

Reaction sequence 26
1) GTP <=> Formamidopyrimidine nucleoside triphosphate. Reaction R00428 (folE), as in step 1 of reaction sequence 4.
2) Formamidopyrimidine nucleoside triphosphate <=> 2,5-Diaminopyrimidine nucleoside triphosphate. Reaction R05046 (folE), as in step 2 of reaction sequence 4.
3) 2,5-Diaminopyrimidine nucleoside triphosphate <=> 2,5-Diamino-6-(5'-triphosphoryl-3',4'-trihydroxy-2'-oxopentyl)-amino-4-oxopyrimidine. Reaction R05048 (folE), as in step 3 of reaction sequence 4.
4) 2,5-Diamino-6-(5'-triphosphoryl-3',4'-trihydroxy-2'-oxopentyl)-amino-4-oxopyrimidine <=> 7,8-Dihydroneopterin 3'-triphosphate. Reaction R04639 (folE), as in step 4 of reaction sequence 4.
5) 7,8-Dihydroneopterin 3'-triphosphate <=> 6-Carboxy-5,6,7,8-tetrahydropterin. 7,8-Dihydroneopterin 3'-triphosphate + H2O <=> 6-Carboxy-5,6,7,8-tetrahydropterin + Acetaldehyde + Triphosphate (R09959, EC 4.1.2.50). Catalysed by 6-pyruvoyltetrahydropterin/6-carboxytetrahydropterin synthase: LI62_19355.
6) 6-Carboxy-5,6,7,8-tetrahydropterin <=> 7-Carboxy-7-carbaguanine. 6-Carboxy-5,6,7,8-tetrahydropterin <=> 7-Carboxy-7-carbaguanine + Ammonia (R10002, EC 4.3.99.3). Catalysed by 7-carboxy-7-deazaguanine synthase: LI62_19375.
7) 7-Carboxy-7-carbaguanine <=> 7-Cyano-7-carbaguanine. 2 ATP + Ammonia + 7-Carboxy-7-carbaguanine <=> 2 AMP + 2 Diphosphate + 7-Cyano-7-carbaguanine (R09978, EC 6.3.4.20). Catalysed by 7-cyano-7-deazaguanine synthase: LI62_05470.
8) 7-Cyano-7-carbaguanine <=> 7-Aminomethyl-7-carbaguanine. 7-Aminomethyl-7-carbaguanine + 2 NADP+ <=> 7-Cyano-7-carbaguanine + 2 NADPH + 2 H+ (R07605, EC 1.7.1.13). Catalysed by 7-cyano-7-deazaguanine reductase: queF (LI62_19470).

Reaction sequence 27
1) Phosphoenolpyruvate + D-Erythrose 4-phosphate <=> 2-Dehydro-3-deoxy-D-arabino-heptonate 7-phosphate. Phosphoenolpyruvate + D-Erythrose 4-phosphate + H2O <=> 2-Dehydro-3-deoxy-D-arabino-heptonate 7-phosphate + Orthophosphate (R01826, EC 2.5.1.54). Catalysed by 3-deoxy-7-phosphoheptulonate synthase: LI62_07290, LI62_10010, LI62_18360.
2) 2-Dehydro-3-deoxy-D-arabino-heptonate 7-phosphate <=> 3-Dehydroquinate. 2-Dehydro-3-deoxy-D-arabino-heptonate 7-phosphate <=> 3-Dehydroquinate + Orthophosphate (R03083, EC 4.2.3.4). Catalysed by 3-dehydroquinate synthase: aroB (LI62_22890).
3) 3-Dehydroquinate <=> 3-Dehydroshikimate. 3-Dehydroquinate <=> 3-Dehydroshikimate + H2O (R03084, EC 4.2.1.10). Catalysed by 3-dehydroquinate dehydratase II: LI62_22330.
4) 3-Dehydroshikimate <=> Shikimate. Shikimate + NADP+ <=> 3-Dehydroshikimate + NADPH + H+ (R02413, EC 1.1.1.25). Catalysed by shikimate dehydrogenase: LI62_22445.
5) Shikimate <=> Shikimate 3-phosphate. ATP + Shikimate <=> ADP + Shikimate 3-phosphate (R02412, EC 2.7.1.71). Catalysed by shikimate kinase: LI62_05120, aroK (LI62_22895).
6) Shikimate 3-phosphate <=> 5-O-(1-Carboxyvinyl)-3-phosphoshikimate. Phosphoenolpyruvate + Shikimate 3-phosphate <=> Orthophosphate + 5-O-(1-Carboxyvinyl)-3-phosphoshikimate (R03460, EC 2.5.1.19). Catalysed by 3-phosphoshikimate 1-carboxyvinyltransferase: LI62_08260.
7) 5-O-(1-Carboxyvinyl)-3-phosphoshikimate <=> Chorismate. 5-O-(1-Carboxyvinyl)-3-phosphoshikimate <=> Chorismate + Orthophosphate (R01714, EC 4.2.3.5). Catalysed by chorismate synthase: LI62_17085.

Reaction sequence 28
1) L-Aspartate <=> Iminoaspartate. L-Aspartate + Oxygen <=> Iminoaspartate + Hydrogen peroxide (R00481, EC 1.4.3.16). Catalysed by L-aspartate oxidase: LI62_18235. Alternatively: L-Aspartate + NAD+ <=> Iminoaspartate + NADH + H+ (R07410, EC 1.4.1.21). Catalysed by aspartate dehydrogenase: LI62_20105. Alternatively: L-Aspartate + NADP+ <=> Iminoaspartate + NADPH + H+ (R07407, EC 1.4.1.21). Catalysed by aspartate dehydrogenase: LI62_20105.
2) Iminoaspartate <=> Quinolinate. Quinolinate + 2 H2O + Orthophosphate <=> Iminoaspartate + Glycerone phosphate (R04292, EC 2.5.1.72). Catalysed by quinolinate synthase: LI62_07270.
3) Quinolinate <=> Nicotinate D-ribonucleotide. Nicotinate D-ribonucleotide + Diphosphate + CO2 <=> Quinolinate + 5-Phospho-alpha-D-ribose 1-diphosphate (R03348, EC 2.4.2.19). Catalysed by nicotinate-nucleotide pyrophosphorylase (carboxylating): LI62_04260.
4) Nicotinate D-ribonucleotide <=> Deamino-NAD+. ATP + Nicotinate D-ribonucleotide <=> Diphosphate + Deamino-NAD+ (R03005, EC 2.7.7.1, 2.7.7.18). Catalysed by nicotinate-nucleotide adenylyltransferase: LI62_06865; HTH-type transcriptional regulator, transcriptional repressor of NAD biosynthesis genes: LI62_03735.
5) Deamino-NAD+ <=> NAD+. ATP + Deamino-NAD+ + Ammonia <=> AMP + Diphosphate + NAD+ (R00189, EC 6.3.1.5). Catalysed by NAD+ synthase: nadE (LI62_09815).

Reaction sequence 29
1) D-Erythrose 4-phosphate <=> 4-Phospho-D-erythronate. D-Erythrose 4-phosphate + NAD+ + H2O <=> 4-Phospho-D-erythronate + NADH + H+ (R01825, EC 1.2.1.72). Catalysed by D-erythrose 4-phosphate dehydrogenase: gapA (LI62_20075).
2) 4-Phospho-D-erythronate <=> 2-Oxo-3-hydroxy-4-phosphobutanoate. 4-Phospho-D-erythronate + NAD+ <=> 2-Oxo-3-hydroxy-4-phosphobutanoate + NADH + H+ (R04210, EC 1.1.1.290). Catalysed by erythronate-4-phosphate dehydrogenase: LI62_17040.
3) 2-Oxo-3-hydroxy-4-phosphobutanoate <=> O-Phospho-4-hydroxy-L-threonine. O-Phospho-4-hydroxy-L-threonine + 2-Oxoglutarate <=> 2-Oxo-3-hydroxy-4-phosphobutanoate + L-Glutamate (R05085, EC 2.6.1.52). Catalysed by phosphoserine aminotransferase: LI62_08255.

The pathway described above: Metabolic pathways - Enterobacter hormaechei subsp. steigerwaltii
KEGG pathway ecly01100
